Glycerophospholipid metabolism in Clostridiales bacterium VE202-15
Subsystem of 1232444.0 (lanl/friendlyNets), a genome-scale metabolic model of Clostridiales bacterium VE202-15. It holds 3 reactions and 1 gene.
The model file names no subsystems; reactions are grouped by the subsystem or pathway that their identifiers have in BiGG, VMH, KEGG or MetaCyc, so a group may be only a fragment of its pathway.

reaction | equation | compartment | EC | gene rule | PMID
rxn00612_c0: sn-Glycerol-3-phosphate:NADP+ 2-oxidoreductase | NADP + Glycerol-3-phosphate <-> NADPH + H+ + Glycerone-phosphate | cytosol | 1.1.1.94 | MCX7950798.1 | -
rxn00611_c0: sn-Glycerol-3-phosphate:NAD+ 2-oxidoreductase | NAD + Glycerol-3-phosphate <-> NADH + H+ + Glycerone-phosphate | cytosol | 1.1.1.8, 1.1.1.94 | MCX7950798.1 | -
rxn00621_c0: CTP:sn-glycerol-3-phosphate cytidylyltransferase | CTP + Glycerol-3-phosphate -> PPi + CDPglycerol | cytosol | 2.7.7.39 | - | -